Path2Models BMID000000142724: Phenylalanine, tyrosine and tryptophan biosynthesis
Organism: Riemerella anatipestifer (strain ATCC 11845 / DSM 15868 / JCM 9532 / NCTC 11014)
28 reactions and 19 genes.
The model assigns no subsystems; reactions are grouped by the KEGG pathway of their KEGG reaction, so a group may be only a fragment of its pathway. Arrows are two-way because the pipeline did not curate directions.

1. L-serine hydro-lyase [adding 1-C-(indol-3-yl)glycerol 3-phosphate; L-tryptophan and glyceraldehyde-3-phosphate-forming] (MNXR5139_i), EC 4.2.1.20
   H2O + D-glyceraldehyde 3-phosphate + L-tryptophan zwitterion ⇌ L-serine + (1S,2R)-1-C-(indol-3-yl)glycerol 3-phosphate(2-)  (intracellular)
   Genes: RA0C_0439 or RA0C_0441
   KEGG R02722

2. (1S,2R)-1-C-(indol-3-yl)glycerol 3-phosphate D-glyceraldehyde-3-phosphate-lyase (MNXR5141_i), EC 4.1.2.8, 4.2.1.20
   indole + D-glyceraldehyde 3-phosphate ⇌ (1S,2R)-1-C-(indol-3-yl)glycerol 3-phosphate(2-)  (intracellular)
   Genes: RA0C_0439
   KEGG R02340

3. 1-(2-Carboxyphenylamino)-1-deoxy-D-ribulose-5-phosphate carboxy-lyase(cyclizing) (MNXR3091_i), EC 4.1.1.48
   H(+) + 1-(2-carboxylatophenylamino)-1-deoxy-D-ribulose 5-phosphate(3-) ⇌ CO(2) + H2O + (1S,2R)-1-C-(indol-3-yl)glycerol 3-phosphate(2-)  (intracellular)
   Genes: RA0C_0443
   KEGG R03508

4. prephenate hydro-lyase (decarboxylating; phenylpyruvate-forming) (MNXR4404_i), EC 1.3.1.12, 4.2.1.51, 4.2.1.91
   H(+) + prephenate ⇌ CO(2) + H2O + keto-phenylpyruvate  (intracellular)
   Genes: RA0C_0568
   KEGG R01373

5. L-arogenate hydro-lyase (decarboxylating; L-phenylalanine-forming) (MNXR8552_i), EC 4.2.1.51, 4.2.1.91
   H(+) + L-arogenate(1-) ⇌ CO(2) + H2O + L-phenylalanine  (intracellular)
   Genes: RA0C_0568
   KEGG R00691

6. Prephenate:NAD+ oxidoreductase(decarboxylating) (MNXR4402_i), EC 1.3.1.12, 1.3.1.43, 1.3.1.52
   prephenate + NAD(+) ⇌ NADH(2-) + CO(2) + 3-(4-hydroxyphenyl)pyruvate  (intracellular)
   Genes: RA0C_0076
   KEGG R01728

7. L-tyrosine:2-oxoglutarate aminotransferase (MNXR32524_i), EC 2.6.1.1, 2.6.1.5, 2.6.1.57, 2.6.1.9
   2-oxoglutarate + L-tyrosine zwitterion ⇌ 3-(4-hydroxyphenyl)pyruvate + L-glutamate  (intracellular)
   Genes: RA0C_0315 or RA0C_0918 or RA0C_1393
   KEGG R00734

8. Prephenate:NADP+ oxidoreductase(decarboxylating) (MNXR4403_i), EC 1.3.1.13, 1.3.1.43
   CO(2) + 3-(4-hydroxyphenyl)pyruvate + NADPH ⇌ NADP(+) + prephenate  (intracellular)
   Genes: RA0C_0076
   KEGG R01730

9. Shikimate:NADP+ 3-oxidoreductase (MNXR55917_i), EC 1.1.1.25, 1.1.1.282
   H(+) + NADPH + 3-Dehydroshikimate ⇌ NADP(+) + shikimate  (intracellular)
   Genes: RA0C_1954
   KEGG R02413

10. ATP:shikimate 3-phosphotransferase (MNXR4842_i), EC 2.7.1.71
   H(+) + 3-phosphoshikimate + ADP ⇌ ATP + shikimate  (intracellular)
   Genes: RA0C_0718
   KEGG R02412

11. Shikimate:pyrroloquinoline-quinone 3-oxidoreductase (MNXR59365_i), EC 1.1.5.8, 1.1.99.25
   3-Dehydroshikimate + pyrroloquinoline quinol(3-) ⇌ pyrroloquinoline quinone + shikimate  (intracellular)
   Genes: RA0C_1954
   KEGG R02415

12. shikimate:NAD+ 3-oxidoreductase (MNXR56274_i), EC 1.1.1.-, 1.1.1.25, 1.1.1.282
   H(+) + NADH(2-) + 3-Dehydroshikimate ⇌ shikimate + NAD(+)  (intracellular)
   Genes: RA0C_1954
   KEGG R06847

13. L-phenylalanine:NAD+ oxidoreductase (deaminating) (MNXR7121_i), EC 1.4.1.20, 1.4.1.9
   H2O + NAD(+) + L-phenylalanine ⇌ H(+) + NADH(2-) + NH4(+) + keto-phenylpyruvate  (intracellular)
   Genes: RA0C_0315 or RA0C_0918 or RA0C_1393
   KEGG R00688

14. chorismate pyruvate-lyase (amino-accepting; anthranilate-forming) (MNXR729_i), EC 4.1.3.27
   H(+) + anthranilate + H2O + pyruvate ⇌ NH4(+) + chorismate(2-)  (intracellular)
   Genes: RA0C_0446 or RA0C_0447
   KEGG R00985

15. 5-O-(1-Carboxyvinyl)-3-phosphoshikimate phosphate-lyase (chorismate-forming) (MNXR1160_i), EC 4.2.3.5
   chorismate(2-) + phosphate ⇌ 5-O-(1-carboxylatovinyl)-3-phosphonatoshikimate  (intracellular)
   Genes: RA0C_0760
   KEGG R01714

16. Phosphoenolpyruvate:3-phosphoshikimate 5-O-(1-carboxyvinyl)-transferase (MNXR4464_i), EC 2.5.1.19
   3-phosphoshikimate + phosphoenolpyruvate ⇌ 5-O-(1-carboxylatovinyl)-3-phosphonatoshikimate + phosphate  (intracellular)
   Genes: RA0C_1006
   KEGG R03460

17. Chorismate pyruvate-lyase (amino-accepting) (MNXR32743_i), EC 4.1.3.27
   H(+) + anthranilate + pyruvate + L-glutamate ⇌ chorismate(2-) + L-glutamine zwitterion  (intracellular)
   Genes: RA0C_0446 or RA0C_0447
   KEGG R00986

18. Chorismate pyruvatemutase (MNXR1159_i), EC 5.4.99.5
   chorismate(2-) ⇌ prephenate  (intracellular)
   Genes: RA0C_0739
   KEGG R01715

19. L-Phenylalanine:oxygen oxidoreductase (deaminating) (MNXR10200_i), EC 1.4.3.2
   H2O + dioxygen + L-phenylalanine ⇌ NH4(+) + keto-phenylpyruvate + hydrogen peroxide  (intracellular)
   Genes: RA0C_0315 or RA0C_0918 or RA0C_1393
   KEGG R00689

20. L-Tyrosine:oxygen oxidoreductase (deaminating) (MNXR14134_i), EC 1.4.3.2
   H(+) + H2O + dioxygen + L-tyrosine zwitterion ⇌ H(+) + NH4(+) + 3-(4-hydroxyphenyl)pyruvate + hydrogen peroxide  (intracellular)
   Genes: RA0C_0315 or RA0C_0918 or RA0C_1393
   KEGG R00729

21. L-tyrosine:pyruvate aminotransferase (MNXR18726_i), EC 2.6.1.58
   pyruvate + L-tyrosine zwitterion ⇌ 3-(4-hydroxyphenyl)pyruvate + L-alanine zwitterion  (intracellular)
   Genes: RA0C_0315 or RA0C_0918 or RA0C_1393
   KEGG R09254

22. L-phenylalanine:pyruvate aminotransferase (MNXR8072_i), EC 2.6.1.58
   pyruvate + L-phenylalanine ⇌ keto-phenylpyruvate + L-alanine zwitterion  (intracellular)
   Genes: RA0C_0315 or RA0C_0918 or RA0C_1393
   KEGG R00692

23. L-Phenylalanine:2-oxoglutarate aminotransferase (MNXR32168_i), EC 2.6.1.1, 2.6.1.24, 2.6.1.42, 2.6.1.5, 2.6.1.57, 2.6.1.58, 2.6.1.60, 2.6.1.7, 2.6.1.9
   2-oxoglutarate + L-phenylalanine ⇌ keto-phenylpyruvate + L-glutamate  (intracellular)
   Genes: RA0C_0315 or RA0C_0918 or RA0C_1393
   KEGG R00694

24. L-serine hydro-lyase (adding indole; L-tryptophan-forming) (MNXR5140_i), EC 4.2.1.122, 4.2.1.20
   H2O + L-tryptophan zwitterion ⇌ indole + L-serine  (intracellular)
   Genes: RA0C_0441 or RA0C_0439
   KEGG R00674

25. N-(5-Phospho-D-ribosyl)anthranilate:pyrophosphate phosphoribosyl-transferase (MNXR55047_i), EC 2.4.2.18
   anthranilate + 5-phosphoribosyl diphosphate ⇌ diphosphate(3-) + N-(5-phosphonato-beta-D-ribosyl)anthranilate  (intracellular)
   Genes: RA0C_0445
   KEGG R01073

26. N-(5-Phospho-beta-D-ribosyl)anthranilate ketol-isomerase (MNXR4422_i), EC 5.3.1.24
   N-(5-phosphonato-beta-D-ribosyl)anthranilate ⇌ 1-(2-carboxylatophenylamino)-1-deoxy-D-ribulose 5-phosphate(3-)  (intracellular)
   Genes: RA0C_0442
   KEGG R03509

27. 3-Dehydroquinate hydro-lyase (MNXR55233_i), EC 4.2.1.10
   H2O + 3-Dehydroshikimate ⇌ (-)-3-dehydroquinate  (intracellular)
   Genes: RA0C_1453
   KEGG R03084

28. 2-Dehydro-3-deoxy-D-arabino-heptonate 7-phosphate phosphate-lyase (cyclyzing) (MNXR1594_i), EC 4.2.3.4, 4.6.1.3
   (-)-3-dehydroquinate + phosphate ⇌ 7-phospho-2-dehydro-3-deoxy-D-arabino-heptonate  (intracellular)
   Genes: RA0C_2074
   KEGG R03083

Genes: RA0C_0439, RA0C_0441, RA0C_0315, RA0C_0918, RA0C_1393, RA0C_0760, RA0C_0443, RA0C_0442, RA0C_0445, RA0C_0446, RA0C_0447, RA0C_0739, RA0C_0568, RA0C_0076, RA0C_1006, RA0C_0718, RA0C_1954, RA0C_1453, RA0C_2074